Cardiolipin Biosynthesis CL(12:0/a-17:0/a-17:0/22:0) (SMP0619355)

Organism: Rattus norvegicus
Category: Metabolite Pathway / Metabolic
Propagated by homology from SMP0192480

Summary:
Cardiolipin (CL) is an important component of the inner mitochondrial membrane where it constitutes about 20% of the total lipid composition. It is essential for the optimal function of numerous enzymes that are involved in mitochondrial energy metabolism (Wikipedia). Cardiolipin biosynthesis occurs mainly in the mitochondria, but there also exists an alternative synthesis route for CDP-diacylglycerol that takes place in the endoplasmic reticulum. This second route may supplement this pathway. All membrane-localized enzymes are coloured dark green in the image. First, dihydroxyacetone phosphate (or glycerone phosphate) from glycolysis is used by the cytosolic enzyme glycerol-3-phosphate dehydrogenase [NAD(+)] to synthesize sn-glycerol 3-phosphate. Second, the mitochondrial outer membrane enzyme glycerol-3-phosphate acyltransferase esterifies an acyl-group to the sn-1 position of sn-glycerol 3-phosphate to form 1-acyl-sn-glycerol 3-phosphate (lysophosphatidic acid or LPA). Third, the enzyme 1-acyl-sn-glycerol-3-phosphate acyltransferase converts LPA into phosphatidic acid (PA or 1,2-diacyl-sn-glycerol 3-phosphate) by esterifying an acyl-group to the sn-2 position of the glycerol backbone. PA is then transferred to the inner mitochondrial membrane to continue cardiolipin synthesis. Fourth, magnesium-dependent phosphatidate cytidylyltransferase catalyzes the conversion of PA into CDP-diacylglycerol. Fifth, CDP-diacylglycerol--glycerol-3-phosphate 3-phosphatidyltransferase synthesizes phosphatidylglycerophosphate (PGP). Sixth, phosphatidylglycerophosphatase and protein-tyrosine phosphatase dephosphorylates PGP to form phosphatidylglycerol (PG). Last, cardiolipin synthase catalyzes the synthesis of cardiolipin by transferring a phosphatidyl group from a second CDP-diacylglycerol to PG. It requires a divalent metal cation cofactor.

References:
PMID 15057822, PMID 22673903, PMID 15489334, PMID 15632090